One subsystem of KBase model GCF_000017005.1, a genome-scale metabolic model of Streptococcus gordonii str. Challis substr. CH1: 6 reactions and 7 genes.
The model file names no subsystems; reactions are grouped by the subsystem or pathway that their identifiers have in BiGG, VMH, KEGG or MetaCyc, so a group may be only a fragment of its pathway.

1. dTTP:alpha-D-glucose-1-phosphate thymidylyltransferase, EC 2.7.7.24
   Glucose-1-phosphate + TTP <-> PPi + dTDPglucose  (cytosol)
   Genes: SGO_RS04950
   KEGG R02328

2. dTDPglucose 4,6-hydro-lyase, EC 4.2.1.46
   dTDPglucose -> H2O + dTDP-4-oxo-6-deoxy-D-glucose  (cytosol)
   Genes: SGO_RS04960 and SGO_RS09860
   KEGG R06513

3. dTDP-4-dehydro-6-deoxy-D-glucose 3,5-epimerase, EC 5.1.3.13
   dTDP-4-oxo-6-deoxy-D-glucose <-> dTDP-4-oxo-L-rhamnose  (cytosol)
   Genes: SGO_RS04955
   KEGG R06514

4. dTDP-6-deoxy-L-mannose:NADP+ 4-oxidoreductase, EC 1.1.1.133
   NADP + dTDP-rhamnose <-> NADPH + H+ + dTDP-4-oxo-L-rhamnose  (cytosol)
   Genes: SGO_RS05005
   KEGG R02777

5. 1D-myo-Inositol 3-phosphate phosphohydrolase, EC 3.1.3.25
   H2O + Inositol 3-phosphate -> Phosphate + L-Inositol  (cytosol)
   Genes: SGO_RS05170
   KEGG R01187

6. ATP:D-glucose 6-phosphotransferase, EC 2.7.1.1, 2.7.1.2
   ATP + D-Glucose <-> ADP + H+ + D-glucose-6-phosphate  (cytosol)
   Genes: SGO_RS05625
   KEGG R00299

Subsystem: Streptomycin biosynthesis